1596.253 (emmamglass/ProbioticsAndWomensHealth): Pantothenate and CoA biosynthesis
Organism: Lactobacillus gasseri
8 reactions and 5 genes.
The model file names no subsystems; reactions are grouped by the subsystem or pathway that their identifiers have in BiGG, VMH, KEGG or MetaCyc, so a group may be only a fragment of its pathway.
Identifiers like lga:LGAS_0266 are KEGG genes, often of other species, which seem to stand in for this genome's matching genes.

1. CoA:apo-[acyl-carrier-protein] pantetheinephosphotransferase (rxn06023_c), EC 2.7.8.-, 2.7.8.7
   apo-ACP + CoA ⇌ ACP + Adenosine 3-5-bisphosphate  (cytosol)
   Genes: lga:LGAS_0266

2. ATP:pantothenate 4'-phosphotransferase (rxn02128_c), EC 2.7.1.33, 2.7.1.34
   Pantetheine + ATP ⇌ Phosphopantetheine + ADP + H+  (cytosol)
   Genes: lga:LGAS_1674

3. Pantetheine-Phosphate Adenylyltransferase (rxn32643_c), EC 2.7.7.3
   ATP + Phosphopantetheine → PPi + Dephospho-CoA  (cytosol)
   Genes: lga:LGAS_1177

4. Dephospho-Coa Kinase (rxn33067_c), EC 2.7.1.24
   Dephospho-CoA + ATP → ADP + CoA + H+  (cytosol)
   Genes: lga:LGAS_1419

5. ATP:pantothenate 4'-phosphotransferase (rxn12510_c), EC 2.7.1.33
   PAN + ATP ⇌ ADP + H+ + 4-phosphopantothenate  (cytosol)
   Genes: lga:LGAS_1674

6. (R)-4'-Phosphopantothenate:L-Cysteine Ligase (rxn09177_c), EC 6.3.2.5
   4-phosphopantothenate + CTP + L-Cysteine → PPi + CMP + 2 H+ + (R)-4'-Phosphopantothenoyl-L-cysteine  (cytosol)
   Genes: lga:LGAS_1278

7. N-[(R)-4'-Phosphopantothenoyl]-L-cysteine carboxy-lyase (rxn02341_c), EC 4.1.1.36
   (R)-4'-Phosphopantothenoyl-L-cysteine + H+ → Phosphopantetheine + CO2  (cytosol)
   Genes: lga:LGAS_1278

8. ATP:pantothenate 4'-phosphotransferase (rxn03047_c), EC 2.7.1.33
   N-Pantothenoylcysteine + ATP ⇌ ADP + H+ + (R)-4'-Phosphopantothenoyl-L-cysteine  (cytosol)
   Genes: lga:LGAS_1674

Genes: lga:LGAS_0266, lga:LGAS_1419, lga:LGAS_1278, lga:LGAS_1674, lga:LGAS_1177